A KEGG organism pathway
Organism: Paenibacillus sonchi (Prokaryotes > Bacteria > Bacilli > Paenibacillus) (part 2 of 2)
Projected from a reference pathway through KEGG orthologs, so not all of it need apply to this organism.

Further reactions
- Dimethylallyl diphosphate <=> tRNA containing 6-isopentenyladenosine. Dimethylallyl diphosphate + tRNA adenine <=> Diphosphate + tRNA containing 6-isopentenyladenosine (R01122, EC 2.5.1.75). Catalysed by tRNA dimethylallyltransferase: miaA (JI735_26350).
- Dimethylallyl diphosphate <=> 1-Hydroxy-2-methyl-2-butenyl 4-diphosphate. Dimethylallyl diphosphate + 2 Oxidized ferredoxin + H2O <=> 1-Hydroxy-2-methyl-2-butenyl 4-diphosphate + 2 Reduced ferredoxin + 2 H+ (R08210, EC 1.17.7.4). Catalysed by 4-hydroxy-3-methylbut-2-en-1-yl diphosphate reductase: JI735_18855.
- Chorismate <=> 3-[(1-Carboxyvinyl)oxy]benzoate. Chorismate <=> 3-[(1-Carboxyvinyl)oxy]benzoate + H2O (R10666, EC 4.2.1.151). Catalysed by chorismate dehydratase: JI735_30165.
- 3-[(1-Carboxyvinyl)oxy]benzoate <=> 6-Amino-6-deoxyfutalosine. S-Adenosyl-L-methionine + 3-[(1-Carboxyvinyl)oxy]benzoate + H2O <=> 6-Amino-6-deoxyfutalosine + L-Methionine + HCO3- (R10667, EC 2.5.1.120). Catalysed by aminodeoxyfutalosine synthase: mqnE (JI735_03215).
- Dehypoxanthine futalosine <=> Cyclic dehypoxanthine futalosine. Dehypoxanthine futalosine + S-Adenosyl-L-methionine <=> Cyclic dehypoxanthine futalosine + 5'-Deoxyadenosine + L-Methionine (R08588, EC 1.21.98.1). Catalysed by cyclic dehypoxanthinyl futalosine synthase: mqnC (JI735_18775).
- Cyclic dehypoxanthine futalosine <=> 1,4-Dihydroxy-6-naphthoate. Cyclic dehypoxanthine futalosine <=> 1,4-Dihydroxy-6-naphthoate + Glycerone (R08589, EC 4.1.99.29). Catalysed by 5,8-dihydroxy-2-naphthoate synthase: JI735_07005.
- Menaquinone <=> Menaquinol. Menaquinone + H+ + NADH <=> Menaquinol + NAD+ (R02964, EC 1.6.5.2). Catalysed by NAD(P)H dehydrogenase (quinone): JI735_07555; NAD(P)H dehydrogenase (quinone): JI735_07545, JI735_12580, JI735_24005.
- Futalosine <=> Dehypoxanthine futalosine. Futalosine + H2O <=> Dehypoxanthine futalosine + Hypoxanthine (R08587, EC 3.2.2.26). Catalysed by futalosine hydrolase: JI735_07000.
- Phylloquinol <=> Phylloquinone. Phylloquinone + NADH + H+ <=> Phylloquinol + NAD+ (R03816, EC 1.6.5.2). Catalysed by NAD(P)H dehydrogenase (quinone): JI735_07555; NAD(P)H dehydrogenase (quinone): JI735_07545, JI735_12580, JI735_24005.
- (S)-2-Acetolactate <=> (R)-Acetoin. (S)-2-Acetolactate <=> (R)-Acetoin + CO2 (R02948, EC 4.1.1.5). Catalysed by acetolactate decarboxylase: budA (JI735_01020).
- L-Valine <=> 3-Methyl-2-oxobutanoic acid. L-Valine + Pyruvate <=> 3-Methyl-2-oxobutanoic acid + L-Alanine (R01215, EC 2.6.1.66). Catalysed by valine--pyruvate aminotransferase: JI735_21145.
- L-Valine <=> 3-Methyl-2-oxobutanoic acid. L-Valine + H2O + NAD+ <=> 3-Methyl-2-oxobutanoic acid + Ammonia + NADH + H+ (R01434, EC 1.4.1.9). Catalysed by leucine dehydrogenase: JI735_13980.
- L-Isoleucine <=> (S)-3-Methyl-2-oxopentanoic acid. L-Isoleucine + NAD+ + H2O <=> (S)-3-Methyl-2-oxopentanoic acid + Ammonia + NADH + H+ (R02196, EC 1.4.1.9). Catalysed by leucine dehydrogenase: JI735_13980.
- 2-Oxoglutarate <=> Succinyl-CoA. 2-Oxoglutarate + CoA + NAD+ <=> Succinyl-CoA + CO2 + NADH + H+ (R08549, EC 1.2.1.105). Catalysed by 2-oxoglutarate dehydrogenase E1 component: JI735_10935; dihydrolipoyl dehydrogenase: lpdA; 2-oxoglutarate dehydrogenase E2 component (dihydrolipoamide succinyltransferase): odhB (JI735_10930).
- L-Glutamate <=> 2-Oxoglutarate. 2 L-Glutamate + NADP+ <=> L-Glutamine + 2-Oxoglutarate + NADPH + H+ (R00114, EC 1.4.1.13). Catalysed by glutamate synthase (NADPH) small chain: JI735_10730, JI735_26095.
- L-Glutamate <=> N-Acetyl-L-glutamate. Acetyl-CoA + L-Glutamate <=> CoA + N-Acetyl-L-glutamate (R00259, EC 2.3.1.1). Catalysed by amino-acid N-acetyltransferase: JI735_01185; glutamate N-acetyltransferase / amino-acid N-acetyltransferase: argJ (JI735_06005); N-acetylglutamate synthase: JI735_11270.
- N-Acetyl-L-glutamate <=> N-Acetyl-L-glutamate 5-phosphate. ATP + N-Acetyl-L-glutamate <=> ADP + N-Acetyl-L-glutamate 5-phosphate (R02649, EC 2.7.2.8). Catalysed by acetylglutamate kinase: argB (JI735_06000).
- L-Glutamate + L-Aspartate 4-semialdehyde <=> 2-Oxoglutarate + L-2,4-Diaminobutanoate (R06977, EC 2.6.1.76). Catalysed by diaminobutyrate-2-oxoglutarate transaminase: ectB (JI735_34035).
- Links L-2,4-Diaminobutanoate and 1,3-Diaminopropane. L-2,4-Diaminobutanoate <=> 1,3-Diaminopropane + CO2 (R07650, EC 4.1.1.86). Catalysed by L-2,4-diaminobutyrate decarboxylase: JI735_21135.
- Heme <=> Heme O. Heme + H2O + trans,trans-Farnesyl diphosphate <=> Heme O + Diphosphate (R07411, EC 2.5.1.141). Catalysed by heme o synthase: cyoE (JI735_03335).
- Heme O <=> Heme A. Heme O + H2O + 2 Acceptor <=> Heme A + 2 Reduced acceptor (R07412, EC 1.17.99.9). Catalysed by heme a synthase: JI735_03270.
- Heme <=> 5-Oxo-delta-bilirubin. Heme + 5 Reduced acceptor + 4 Oxygen <=> 5-Oxo-delta-bilirubin + Fe2+ + Formaldehyde + 5 Acceptor + 4 H2O (R10468, EC 1.14.99.48). Catalysed by heme oxygenase (staphylobilin-producing): JI735_06715.
- 3-Phospho-D-glycerate <=> 3-Phospho-D-glyceroyl phosphate. ATP + 3-Phospho-D-glycerate <=> ADP + 3-Phospho-D-glyceroyl phosphate (R01512, EC 2.7.2.3). Catalysed by phosphoglycerate kinase: JI735_09555.
- 3-Phospho-D-glycerate <=> 3-Phosphonooxypyruvate. 3-Phospho-D-glycerate + NAD+ <=> 3-Phosphonooxypyruvate + NADH + H+ (R01513, EC 1.1.1.95). Catalysed by D-3-phosphoglycerate dehydrogenase / 2-oxoglutarate reductase: JI735_30330.
- L-Serine <=> Pyruvate. L-Serine <=> Pyruvate + Ammonia (R00220, EC 4.3.1.17, 4.3.1.19). Catalysed by L-serine dehydratase: sdaAB (JI735_11275), sdaAA (JI735_11280); threonine dehydratase: ilvA (JI735_12430).
- L-Serine <=> O-Phospho-L-serine. O-Phospho-L-serine + H2O <=> L-Serine + Orthophosphate (R00582, EC 3.1.3.3). Catalysed by phosphoserine phosphatase: JI735_26250.
- O-Phospho-L-serine <=> 3-Phosphonooxypyruvate. O-Phospho-L-serine + 2-Oxoglutarate <=> 3-Phosphonooxypyruvate + L-Glutamate (R04173, EC 2.6.1.52). Catalysed by phosphoserine aminotransferase: serC (JI735_18880).
- L-Homocysteine <=> L-Methionine. 5-Methyltetrahydrofolate + L-Homocysteine <=> Tetrahydrofolate + L-Methionine (R00946, EC 2.1.1.13). Catalysed by 5-methyltetrahydrofolate--homocysteine methyltransferase: metH (JI735_26240).
- 2-(2'-Methylthio)ethylmalic acid <=> 3-(2'-Methylthio)ethylmalic acid (R08620, EC 4.2.1.170). Catalysed by 3-isopropylmalate/(R)-2-methylmalate dehydratase large subunit: leuC.
- 2-Oxo-5-methylthiopentanoic acid <=> Homomethionine. 2-Oxo-5-methylthiopentanoic acid + L-Amino acid <=> Homomethionine + 2-Oxo acid (R08622, EC 2.6.1.-). Catalysed by branched-chain amino acid aminotransferase: ilvE.
- L-Homocysteine <=> L-Methionine. 5-Methyltetrahydropteroyltri-L-glutamate + L-Homocysteine <=> Tetrahydropteroyltri-L-glutamate + L-Methionine (R04405, EC 2.1.1.14). Catalysed by 5-methyltetrahydropteroyltriglutamate--homocysteine methyltransferase: metE (JI735_31525).
- 2-Phospho-D-glycerate <=> Phosphoenolpyruvate. 2-Phospho-D-glycerate <=> Phosphoenolpyruvate + H2O (R00658, EC 4.2.1.11). Catalysed by enolase 1/2/3: eno (JI735_09570).
- 2-Phospho-D-glycerate <=> 3-Phospho-D-glycerate (R01518, EC 5.4.2.11, 5.4.2.12). Catalysed by 2,3-bisphosphoglycerate-dependent phosphoglycerate mutase: gpmA (JI735_03000), JI735_14920, JI735_15135, JI735_28350; 2,3-bisphosphoglycerate-independent phosphoglycerate mutase: JI735_09565; 2,3-bisphosphoglycerate-dependent phosphoglycerate mutase: JI735_14755.
- Ammonia <=> L-Glutamine. L-Glutamine + H2O <=> L-Glutamate + Ammonia (R00256, EC 3.5.1.2, 6.3.5.5). Catalysed by carbamoyl-phosphate synthase large subunit: carB; phosphoribosylformylglycinamidine synthase subunit PurQ / glutaminase: purQ (JI735_12365).
- L-Proline <=> (S)-1-Pyrroline-5-carboxylate. L-Proline + NAD+ <=> (S)-1-Pyrroline-5-carboxylate + NADH + H+ (R01248, EC 1.5.1.2). Catalysed by pyrroline-5-carboxylate reductase: proC (JI735_14780), JI735_28640, proC (JI735_29900).
- L-Proline <=> (S)-1-Pyrroline-5-carboxylate. L-Proline + NADP+ <=> (S)-1-Pyrroline-5-carboxylate + NADPH + H+ (R01251, EC 1.5.1.2). Catalysed by pyrroline-5-carboxylate reductase: proC, JI735_28640.
- ATP + Glycerol <=> ADP + sn-Glycerol 3-phosphate (R00847, EC 2.7.1.30). Catalysed by glycerol kinase: glpK (JI735_30370).
- Links Glycerol and Glycerone. Glycerol + NAD+ <=> Glycerone + NADH + H+ (R01034, EC 1.1.1.6). Catalysed by glycerol dehydrogenase: JI735_21955.
- Links D-Glyceraldehyde and D-Glycerate. D-Glyceraldehyde + NAD+ + H2O <=> D-Glycerate + NADH + H+ (R01752, EC 1.2.1.3). Catalysed by aldehyde dehydrogenase (NAD+): JI735_07105.
- Links Triacylglycerol and 1,2-Diacyl-sn-glycerol. Triacylglycerol + H2O <=> 1,2-Diacyl-sn-glycerol + Fatty acid (R02250, EC 3.1.1.3). Catalysed by triacylglycerol lipase: JI735_28775.
- CDP-diacylglycerol <=> Phosphatidylserine. CDP-diacylglycerol + L-Serine <=> CMP + Phosphatidylserine (R01800, EC 2.7.8.8). Catalysed by CDP-diacylglycerol---serine O-phosphatidyltransferase: pssA (JI735_05570), JI735_22115.
- Phosphatidylserine <=> Phosphatidylethanolamine. Phosphatidylserine <=> Phosphatidylethanolamine + CO2 (R02055, EC 4.1.1.65). Catalysed by phosphatidylserine decarboxylase: psd (JI735_02995).
- Phosphatidate <=> CDP-diacylglycerol. CTP + Phosphatidate <=> Diphosphate + CDP-diacylglycerol (R01799, EC 2.7.7.41). Catalysed by phosphatidate cytidylyltransferase: JI735_07615, JI735_27945.
- Phosphatidate <=> 1-Acyl-sn-glycerol 3-phosphate. Phosphatidate + CoA <=> 1-Acyl-sn-glycerol 3-phosphate + Acyl-CoA (R02241, EC 2.3.1.51). Catalysed by 1-acyl-sn-glycerol-3-phosphate acyltransferase: JI735_30255.
- 1,2-Diacyl-sn-glycerol <=> Phosphatidate. ATP + 1,2-Diacyl-sn-glycerol <=> ADP + Phosphatidate (R02240, EC 2.7.1.107). Catalysed by diacylglycerol kinase (ATP): JI735_12530.
- Phosphatidylethanolamine <=> Phosphatidyl-N-methylethanolamine. S-Adenosyl-L-methionine + Phosphatidylethanolamine <=> S-Adenosyl-L-homocysteine + Phosphatidyl-N-methylethanolamine (R02056, EC 2.1.1.17). Catalysed by phosphatidylethanolamine/phosphatidyl-N-methylethanolamine N-methyltransferase: JI735_24960.
- Phosphatidyl-N-methylethanolamine <=> Phosphatidyl-N-dimethylethanolamine. S-Adenosyl-L-methionine + Phosphatidyl-N-methylethanolamine <=> S-Adenosyl-L-homocysteine + Phosphatidyl-N-dimethylethanolamine (R03424, EC 2.1.1.71). Catalysed by phosphatidylethanolamine/phosphatidyl-N-methylethanolamine N-methyltransferase: JI735_24960.
- Phosphatidyl-N-dimethylethanolamine <=> Phosphatidylcholine. S-Adenosyl-L-methionine + Phosphatidyl-N-dimethylethanolamine <=> S-Adenosyl-L-homocysteine + Phosphatidylcholine (R01320, EC 2.1.1.71). Catalysed by phosphatidylethanolamine/phosphatidyl-N-methylethanolamine N-methyltransferase: JI735_24960.
- ADP <=> ATP. ATP + NDP <=> ADP + Nucleoside triphosphate (R00331, EC 2.7.4.6). Catalysed by nucleoside-diphosphate kinase: ndk (JI735_30155).
- L-Glutamate 5-semialdehyde <=> L-Glutamyl 5-phosphate. L-Glutamate 5-semialdehyde + Orthophosphate + NADP+ <=> L-Glutamyl 5-phosphate + NADPH + H+ (R03313, EC 1.2.1.41). Catalysed by glutamate-5-semialdehyde dehydrogenase: JI735_29895.
- N-Acetyl-L-glutamate 5-semialdehyde <=> N-Acetyl-L-glutamate 5-phosphate. N-Acetyl-L-glutamate 5-semialdehyde + Orthophosphate + NADP+ <=> N-Acetyl-L-glutamate 5-phosphate + NADPH + H+ (R03443, EC 1.2.1.38). Catalysed by N-acetyl-gamma-glutamyl-phosphate reductase: JI735_06010.
- sn-Glycerol 3-phosphate <=> Glycerone phosphate. sn-Glycerol 3-phosphate + NAD+ <=> Glycerone phosphate + NADH + H+ (R00842, EC 1.1.1.94). Catalysed by glycerol-3-phosphate dehydrogenase (NAD(P)+): JI735_30235.
- sn-Glycerol 3-phosphate <=> Glycerone phosphate. sn-Glycerol 3-phosphate + NADP+ <=> Glycerone phosphate + NADPH + H+ (R00844, EC 1.1.1.94). Catalysed by glycerol-3-phosphate dehydrogenase (NAD(P)+): JI735_30235.
- sn-Glycerol 3-phosphate <=> 1-Acyl-sn-glycerol 3-phosphate. Acyl phosphate + sn-Glycerol 3-phosphate <=> 1-Acyl-sn-glycerol 3-phosphate + Orthophosphate (R12241, EC 2.3.1.275). Catalysed by acyl phosphate:glycerol-3-phosphate acyltransferase: plsY (JI735_30240).
- D-Ribulose 5-phosphate <=> D-Xylulose 5-phosphate (R01529, EC 5.1.3.1). Catalysed by ribulose-phosphate 3-epimerase: JI735_27075.
- 2-Polyprenyl-6-methoxy-1,4-benzoquinone <=> 2-Polyprenyl-3-methyl-6-methoxy-1,4-benzoquinone. 2-Polyprenyl-6-methoxy-1,4-benzoquinone + S-Adenosyl-L-methionine <=> 2-Polyprenyl-3-methyl-6-methoxy-1,4-benzoquinone + S-Adenosyl-L-homocysteine (R08774). Catalysed by demethylmenaquinone methyltransferase / 2-methoxy-6-polyprenyl-1,4-benzoquinol methylase: JI735_30180.
- D-Fructose 6-phosphate <=> D-Fructose 1,6-bisphosphate. ATP + D-Fructose 6-phosphate <=> ADP + D-Fructose 1,6-bisphosphate (R00756, EC 2.7.1.11). Catalysed by 6-phosphofructokinase 1: pfkA (JI735_21670); 6-phosphofructokinase 2: JI735_18755.
- D-Fructose 1,6-bisphosphate <=> Glycerone phosphate + D-Glyceraldehyde 3-phosphate (R01068, EC 4.1.2.13). Catalysed by fructose-bisphosphate aldolase, class I: JI735_20750; fructose-bisphosphate aldolase, class II: fba (JI735_09245), JI735_33280.
- D-Glyceraldehyde 3-phosphate <=> Glycerone phosphate (R01015, EC 5.3.1.1). Catalysed by triosephosphate isomerase (TIM): JI735_09560.
- D-Glyceraldehyde 3-phosphate <=> 3-Phospho-D-glyceroyl phosphate. D-Glyceraldehyde 3-phosphate + Orthophosphate + NAD+ <=> 3-Phospho-D-glyceroyl phosphate + NADH + H+ (R01061, EC 1.2.1.12). Catalysed by glyceraldehyde 3-phosphate dehydrogenase (phosphorylating): gap (JI735_09550).
- D-Glyceraldehyde 3-phosphate + D-Fructose 6-phosphate <=> D-Erythrose 4-phosphate + D-Xylulose 5-phosphate. D-Fructose 6-phosphate + D-Glyceraldehyde 3-phosphate <=> D-Erythrose 4-phosphate + D-Xylulose 5-phosphate (R01067, EC 2.2.1.1). Catalysed by transketolase: tkt (JI735_15515).
- D-Glyceraldehyde 3-phosphate + Sedoheptulose 7-phosphate <=> D-Xylulose 5-phosphate + D-Ribose 5-phosphate. Sedoheptulose 7-phosphate + D-Glyceraldehyde 3-phosphate <=> D-Ribose 5-phosphate + D-Xylulose 5-phosphate (R01641, EC 2.2.1.1). Catalysed by transketolase: tkt.
- D-Ribose 5-phosphate <=> 5-Phospho-alpha-D-ribose 1-diphosphate. ATP + D-Ribose 5-phosphate <=> AMP + 5-Phospho-alpha-D-ribose 1-diphosphate (R01049, EC 2.7.6.1). Catalysed by ribose-phosphate pyrophosphokinase: JI735_08840, JI735_09465.
- D-Ribose 5-phosphate <=> D-Ribulose 5-phosphate (R01056, EC 5.3.1.6). Catalysed by ribose 5-phosphate isomerase A: rpiA (JI735_22865).
- D-Glyceraldehyde 3-phosphate + Sedoheptulose 7-phosphate <=> D-Erythrose 4-phosphate + D-Fructose 6-phosphate. Sedoheptulose 7-phosphate + D-Glyceraldehyde 3-phosphate <=> D-Erythrose 4-phosphate + D-Fructose 6-phosphate (R08575, EC 2.2.1.2). Catalysed by transaldolase: fsa (JI735_13000), fsa (JI735_22840).
- D-Fructose 6-phosphate <=> D-Fructose 1,6-bisphosphate. D-Fructose 1,6-bisphosphate + H2O <=> D-Fructose 6-phosphate + Orthophosphate (R00762, EC 3.1.3.11). Catalysed by fructose-1,6-bisphosphatase II: glpX (JI735_14635).
- L-2-Aminoadipate <=> 2-Oxoadipate. L-2-Aminoadipate + 2-Oxoglutarate <=> 2-Oxoadipate + L-Glutamate (R01939, EC 2.6.1.39). Catalysed by 2-aminoadipate transaminase: JI735_00890, JI735_18910.
- 2-Oxoadipate <=> Glutaryl-CoA. 2-Oxoadipate + CoA + NAD+ <=> Glutaryl-CoA + CO2 + NADH + H+ (R01933, EC 1.2.1.-). Catalysed by dihydrolipoyl dehydrogenase: lpdA; 2-oxoglutarate dehydrogenase E2 component (dihydrolipoamide succinyltransferase): odhB.
- Deacetylcephalosporin C <=> Cephalosporin C. Cephalosporin C + H2O <=> Deacetylcephalosporin C + Acetate (R03062, EC 3.1.1.41). Catalysed by cephalosporin-C deacetylase: JI735_18285, JI735_22285.
- Indole <=> L-Tryptophan. L-Serine + Indole <=> L-Tryptophan + H2O (R00674, EC 4.2.1.20). Catalysed by tryptophan synthase alpha chain: JI735_30100; tryptophan synthase beta chain: trpB.
- meso-2,6-Diaminoheptanedioate <=> L-2-Amino-6-oxoheptanedioate. meso-2,6-Diaminoheptanedioate + NADP+ + H2O <=> L-2-Amino-6-oxoheptanedioate + Ammonia + NADPH + H+ (R02755, EC 1.4.1.16). Catalysed by diaminopimelate dehydrogenase: JI735_23345.
- L-Arginine <=> Urea + L-Ornithine. L-Arginine + H2O <=> L-Ornithine + Urea (R00551, EC 3.5.3.1). Catalysed by arginase: JI735_28630.
- L-Arginine <=> Agmatine. L-Arginine <=> Agmatine + CO2 (R00566, EC 4.1.1.19). Catalysed by arginine decarboxylase: JI735_27445.
- Agmatine <=> N-Carbamoylputrescine. Agmatine + H2O <=> N-Carbamoylputrescine + Ammonia (R01416, EC 3.5.3.12). Catalysed by agmatine deiminase: JI735_10740.
- Agmatine <=> N1-[(S)-3-amino-3-carboxypropyl]agmatine. N1-[(S)-3-amino-3-carboxypropyl]agmatine + NADP+ + H2O <=> Agmatine + L-Aspartate 4-semialdehyde + NADPH + H+ (R13291, EC 1.5.1.55). Catalysed by carboxyaminopropylagmatine dehydrogenase: JI735_21115.
- N1-[(S)-3-amino-3-carboxypropyl]agmatine <=> N1-(3-Aminopropyl)agmatine. N1-[(S)-3-amino-3-carboxypropyl]agmatine <=> N1-(3-Aminopropyl)agmatine + CO2 (R13284, EC 4.1.1.127). Catalysed by carboxyaminopropylagmatine decarboxylase: nspC (JI735_21120).
- Isocitrate <=> Oxalosuccinate. Isocitrate + NADP+ <=> Oxalosuccinate + NADPH + H+ (R01899, EC 1.1.1.42). Catalysed by isocitrate dehydrogenase: icd (JI735_20495).
- Oxalosuccinate <=> 2-Oxoglutarate. Oxalosuccinate <=> 2-Oxoglutarate + CO2 (R00268, EC 1.1.1.42). Catalysed by isocitrate dehydrogenase: icd.
- (S)-Malate <=> Oxaloacetate. (S)-Malate + Quinone <=> Oxaloacetate + Hydroquinone (R00361, EC 1.1.5.4). Catalysed by malate dehydrogenase (quinone): JI735_08020.
- (S)-Malate <=> Fumarate. (S)-Malate <=> Fumarate + H2O (R01082, EC 4.2.1.2). Catalysed by fumarate hydratase, class I: JI735_20540.
- D-Glucose 1-phosphate <=> alpha-D-Glucose 6-phosphate (R00959, EC 5.4.2.2). Catalysed by phosphoglucomutase: JI735_06285.
- alpha-D-Glucose 6-phosphate <=> beta-D-Glucose 6-phosphate (R02739, EC 5.3.1.9). Catalysed by glucose-6-phosphate isomerase: JI735_15545.
- beta-D-Glucose 6-phosphate <=> D-Glucono-1,5-lactone 6-phosphate. beta-D-Glucose 6-phosphate + NADP+ <=> D-Glucono-1,5-lactone 6-phosphate + NADPH + H+ (R02736, EC 1.1.1.363, 1.1.1.49). Catalysed by glucose-6-phosphate 1-dehydrogenase: JI735_12995.
- D-Glucono-1,5-lactone 6-phosphate <=> 6-Phospho-D-gluconate. D-Glucono-1,5-lactone 6-phosphate + H2O <=> 6-Phospho-D-gluconate (R02035, EC 3.1.1.31). Catalysed by 6-phosphogluconolactonase: JI735_11190, JI735_22800.
- 6-Phospho-D-gluconate <=> D-Ribulose 5-phosphate. 6-Phospho-D-gluconate + NADP+ <=> D-Ribulose 5-phosphate + CO2 + NADPH + H+ (R01528, EC 1.1.1.44). Catalysed by 6-phosphogluconate dehydrogenase: gndA (JI735_13005), gnd (JI735_26740), gndA (JI735_27425).
- 6-Phospho-D-gluconate <=> D-Ribulose 5-phosphate. 6-Phospho-D-gluconate + NAD+ <=> D-Ribulose 5-phosphate + CO2 + NADH + H+ (R10221, EC 1.1.1.343). Catalysed by 6-phosphogluconate dehydrogenase: gndA, gnd.
- beta-D-Glucose 6-phosphate <=> D-Glucono-1,5-lactone 6-phosphate. beta-D-Glucose 6-phosphate + NAD+ <=> D-Glucono-1,5-lactone 6-phosphate + NADH + H+ (R10907, EC 1.1.1.363). Catalysed by glucose-6-phosphate 1-dehydrogenase: JI735_12995.
- alpha-D-Glucose 6-phosphate <=> beta-D-Fructose 6-phosphate (R02740, EC 5.3.1.9). Catalysed by glucose-6-phosphate isomerase: JI735_15545.
- alpha-D-Glucose 6-phosphate <=> D-Fructose 6-phosphate (R13199, EC 5.3.1.9). Catalysed by glucose-6-phosphate isomerase: JI735_15545.
- D-Glucose 1-phosphate <=> D-Glucose 6-phosphate (R08639, EC 5.4.2.2). Catalysed by phosphoglucomutase: JI735_06285.
- D-Glucose 6-phosphate <=> D-Glucose. ATP + D-Glucose <=> ADP + D-Glucose 6-phosphate (R00299, EC 2.7.1.2). Catalysed by glucokinase: JI735_02530, JI735_09495.
- D-Gluconic acid <=> 6-Phospho-D-gluconate. ATP + D-Gluconic acid <=> ADP + 6-Phospho-D-gluconate (R01737, EC 2.7.1.12). Catalysed by gluconokinase: gntK (JI735_09400).
- D-Glucose 6-phosphate <=> D-Fructose 6-phosphate (R00771, EC 5.3.1.9). Catalysed by glucose-6-phosphate isomerase: JI735_15545.
- 1D-myo-Inositol 3-phosphate <=> myo-Inositol. 1D-myo-Inositol 3-phosphate + H2O <=> myo-Inositol + Orthophosphate (R01187, EC 3.1.3.25). Catalysed by myo-inositol-1(or 4)-monophosphatase: JI735_12135.
- myo-Inositol <=> 2,4,6/3,5-Pentahydroxycyclohexanone. myo-Inositol + NAD+ <=> 2,4,6/3,5-Pentahydroxycyclohexanone + NADH + H+ (R01183, EC 1.1.1.18). Catalysed by myo-inositol 2-dehydrogenase / D-chiro-inositol 1-dehydrogenase: JI735_06770.
- Starch <=> D-Glucose 1-phosphate. Starch + Orthophosphate <=> Amylose + D-Glucose 1-phosphate (R02111, EC 2.4.1.1). Catalysed by glycogen phosphorylase: JI735_11930.
- Starch <=> Maltose + Dextrin. Starch <=> Dextrin + Maltose (R02112, EC 3.2.1.1, 3.2.1.133). Catalysed by alpha-amylase: JI735_06945; cyclomaltodextrinase / maltogenic alpha-amylase / neopullulanase: JI735_03460, JI735_19035.
- Maltodextrin <=> Maltose. Maltodextrin + H2O <=> Maltose (R11262, EC 3.2.1.1, 3.2.1.133). Catalysed by alpha-amylase: JI735_06945; cyclomaltodextrinase / maltogenic alpha-amylase / neopullulanase: JI735_03460, JI735_19035.
- L-Homoserine <=> O-Succinyl-L-homoserine. Succinyl-CoA + L-Homoserine <=> CoA + O-Succinyl-L-homoserine (R01777, EC 2.3.1.46). Catalysed by homoserine O-succinyltransferase/O-acetyltransferase: metA (JI735_18765).
- O-Succinyl-L-homoserine <=> Succinate + L-Cystathionine. O-Succinyl-L-homoserine + L-Cysteine <=> L-Cystathionine + Succinate (R03260, EC 2.5.1.48). Catalysed by cystathionine gamma-synthase: JI735_18770.
- Succinate <=> Succinyl-CoA. ATP + Succinate + CoA <=> ADP + Orthophosphate + Succinyl-CoA (R00405, EC 6.2.1.5). Catalysed by succinyl-CoA synthetase alpha subunit: sucD (JI735_28185); succinyl-CoA synthetase beta subunit: sucC (JI735_28190).
- Succinate <=> Fumarate. Quinone + Succinate <=> Hydroquinone + Fumarate (R02164, EC 1.3.5.1). Catalysed by succinate dehydrogenase flavoprotein subunit: sdhA (JI735_03100); succinate dehydrogenase iron-sulfur subunit: sdhB (JI735_03095); succinate dehydrogenase cytochrome b subunit: JI735_03105.
- L-Threonine <=> 2-Oxobutanoate. L-Threonine <=> 2-Oxobutanoate + Ammonia (R00996, EC 4.3.1.19). Catalysed by threonine dehydratase: ilvA.
- Fe-coproporphyrin III <=> Coproporphyrin III. Fe-coproporphyrin III + 2 H+ <=> Coproporphyrin III + Fe2+ (R11329, EC 4.99.1.9). Catalysed by protoporphyrin/coproporphyrin ferrochelatase: hemH, JI735_21575.
- Aminofructose 6-phosphate <=> Iminoerythrose 4-phosphate. Aminofructose 6-phosphate + D-Ribose 5-phosphate <=> Iminoerythrose 4-phosphate + Sedoheptulose 7-phosphate (R06590, EC 2.2.1.1). Catalysed by transketolase: tkt.
- 5-Amino-5-deoxy-3-dehydroshikimate <=> 3-Amino-5-hydroxybenzoate. 5-Amino-5-deoxy-3-dehydroshikimate <=> 3-Amino-5-hydroxybenzoate + H2O (R06595, EC 4.2.1.144). Catalysed by 3-amino-5-hydroxybenzoate synthase: JI735_17065.
- AMP <=> ADP. ATP + AMP <=> 2 ADP (R00127, EC 2.7.4.3). Catalysed by adenylate kinase: JI735_05305.
- IMP <=> 1-(5'-Phosphoribosyl)-5-formamido-4-imidazolecarboxamide. IMP + H2O <=> 1-(5'-Phosphoribosyl)-5-formamido-4-imidazolecarboxamide (R01127, EC 3.5.4.10). Catalysed by phosphoribosylaminoimidazolecarboxamide formyltransferase / IMP cyclohydrolase: purH (JI735_12390).
- IMP <=> Xanthosine 5'-phosphate. IMP + NAD+ + H2O <=> Xanthosine 5'-phosphate + NADH + H+ (R01130, EC 1.1.1.205). Catalysed by IMP dehydrogenase: JI735_02020, guaB (JI735_09055).
- Xanthosine 5'-phosphate <=> Xanthine. Xanthosine 5'-phosphate + Diphosphate <=> Xanthine + 5-Phospho-alpha-D-ribose 1-diphosphate (R02142, EC 2.4.2.22, 2.4.2.8). Catalysed by hypoxanthine phosphoribosyltransferase: hpt (JI735_02025), hpt (JI735_08940); xanthine phosphoribosyltransferase: JI735_07360, JI735_11625, JI735_21860.
- Xanthosine 5'-phosphate <=> Xanthosine. Xanthosine 5'-phosphate + H2O <=> Xanthosine + Orthophosphate (R02719, EC 3.1.3.5). Catalysed by 2',3'-cyclic-nucleotide 2'-phosphodiesterase / 3'-nucleotidase / 5'-nucleotidase: JI735_18780.
- Xanthosine <=> Xanthine. Xanthosine + Orthophosphate <=> Xanthine + alpha-D-Ribose 1-phosphate (R02297, EC 2.4.2.1). Catalysed by purine-nucleoside phosphorylase: JI735_30910, JI735_30915; purine/pyrimidine-nucleoside phosphorylase: JI735_15520.
- L-Asparagine <=> L-Aspartate. L-Asparagine + H2O <=> L-Aspartate + Ammonia (R00485, EC 3.5.1.1). Catalysed by L-asparaginase: JI735_29305.
- Sulfate <=> Adenylyl sulfate. ATP + Sulfate <=> Diphosphate + Adenylyl sulfate (R00529, EC 2.7.7.4). Catalysed by sulfate adenylyltransferase: sat (JI735_05240).
- L-Asparagine <=> L-Aspartate. ATP + L-Aspartate + L-Glutamine + H2O <=> AMP + Diphosphate + L-Asparagine + L-Glutamate (R00578, EC 6.3.5.4). Catalysed by asparagine synthase (glutamine-hydrolysing): JI735_13060.
- (S)-Lactate <=> Pyruvate. (S)-Lactate + NAD+ <=> Pyruvate + NADH + H+ (R00703, EC 1.1.1.27). Catalysed by L-lactate dehydrogenase: JI735_11175, JI735_25735.
- Ethanol <=> Acetaldehyde. Ethanol + NADP+ <=> Acetaldehyde + NADPH + H+ (R00746, EC 1.1.1.2). Catalysed by alcohol dehydrogenase (NADP+): JI735_25035.
- Ethanol <=> Acetaldehyde. Ethanol + NAD+ <=> Acetaldehyde + NADH + H+ (R00754, EC 1.1.1.1). Catalysed by S-(hydroxymethyl)glutathione dehydrogenase / alcohol dehydrogenase: JI735_25605.
- L-Leucine <=> 4-Methyl-2-oxopentanoate. L-Leucine + H2O + NAD+ <=> 4-Methyl-2-oxopentanoate + Ammonia + NADH + H+ (R01088, EC 1.4.1.9). Catalysed by leucine dehydrogenase: JI735_13980.
- L-Leucine <=> 4-Methyl-2-oxopentanoate. L-Leucine + 2-Oxoglutarate <=> 4-Methyl-2-oxopentanoate + L-Glutamate (R01090, EC 2.6.1.42). Catalysed by branched-chain amino acid aminotransferase: ilvE.
- Butanoyl-CoA <=> Crotonoyl-CoA. Butanoyl-CoA + NAD+ <=> Crotonoyl-CoA + NADH + H+ (R01171, EC 1.3.1.44). Catalysed by enoyl-[acyl-carrier protein] reductase / trans-2-enoyl-CoA reductase (NAD+): JI735_01585.
- alpha-D-Glucose <=> beta-D-Glucose (R01602, EC 5.1.3.3). Catalysed by aldose 1-epimerase: JI735_03355, JI735_26960.
- beta-D-Glucose <=> beta-D-Glucose 6-phosphate. ATP + beta-D-Glucose <=> ADP + beta-D-Glucose 6-phosphate (R01600, EC 2.7.1.2). Catalysed by glucokinase: JI735_02530, JI735_09495.
- Apo-[acyl-carrier protein] <=> Acyl-carrier protein. CoA + Apo-[acyl-carrier protein] <=> Adenosine 3',5'-bisphosphate + Acyl-carrier protein (R01625, EC 2.7.8.7). Catalysed by holo-[acyl-carrier protein] synthase: acpS (JI735_12010).
- alpha-D-Glucose <=> alpha-D-Glucose 6-phosphate. ATP + alpha-D-Glucose <=> ADP + alpha-D-Glucose 6-phosphate (R01786, EC 2.7.1.2). Catalysed by glucokinase: JI735_02530, JI735_09495.
- N-Acetylornithine <=> N-Acetyl-L-glutamate 5-semialdehyde. N-Acetylornithine + 2-Oxoglutarate <=> N-Acetyl-L-glutamate 5-semialdehyde + L-Glutamate (R02283, EC 2.6.1.11). Catalysed by acetylornithine/N-succinyldiaminopimelate aminotransferase: JI735_05995.
- Prunasin <=> Mandelonitrile. Prunasin + H2O <=> Mandelonitrile + D-Glucose (R02558, EC 3.2.1.21). Catalysed by beta-glucosidase: JI735_09845, JI735_13175, JI735_17575, bglX, JI735_32845, JI735_33270, JI735_33310, JI735_33315, JI735_33390, JI735_33395, JI735_33405.
- (R,R)-Butane-2,3-diol <=> (R)-Acetoin. (R,R)-Butane-2,3-diol + NAD+ <=> (R)-Acetoin + NADH + H+ (R02946, EC 1.1.1.4). Catalysed by (R,R)-butanediol dehydrogenase / meso-butanediol dehydrogenase / diacetyl reductase: JI735_32315.
- Prunasin <=> Amygdalin. Prunasin + D-Glucose <=> Amygdalin + H2O (R02985, EC 3.2.1.21). Catalysed by beta-glucosidase: JI735_09845, JI735_13175, JI735_17575, bglX, JI735_32845, JI735_33270, JI735_33310, JI735_33315, JI735_33390, JI735_33395, JI735_33405.
- Links (S)-2-Methylbutanoyl-CoA and CoA. (S)-2-Methylbutanoyl-CoA + Enzyme N6-(dihydrolipoyl)lysine <=> CoA + [Dihydrolipoyllysine-residue (2-methylpropanoyl)transferase] S-(2-methylbutanoyl)dihydrolipoyllysine (R03174, EC 2.3.1.168). Catalysed by 2-oxoisovalerate dehydrogenase E2 component (dihydrolipoyl transacylase): JI735_30975.
- 5-Phosphoribosylamine <=> 5'-Phosphoribosylglycinamide. ATP + 5-Phosphoribosylamine + Glycine <=> ADP + Orthophosphate + 5'-Phosphoribosylglycinamide (R04144, EC 6.3.4.13). Catalysed by phosphoribosylamine---glycine ligase: purD (JI735_12395).
- 5'-Phosphoribosylglycinamide <=> 5'-Phosphoribosyl-N-formylglycinamide. 10-Formyltetrahydrofolate + 5'-Phosphoribosylglycinamide <=> Tetrahydrofolate + 5'-Phosphoribosyl-N-formylglycinamide (R04325, EC 2.1.2.2). Catalysed by phosphoribosylglycinamide formyltransferase 1: purN (JI735_12385).
- 5'-Phosphoribosyl-N-formylglycinamide <=> 2-(Formamido)-N1-(5'-phosphoribosyl)acetamidine. ATP + 5'-Phosphoribosyl-N-formylglycinamide + L-Glutamine + H2O <=> ADP + Orthophosphate + 2-(Formamido)-N1-(5'-phosphoribosyl)acetamidine + L-Glutamate (R04463, EC 6.3.5.3). Catalysed by phosphoribosylformylglycinamidine synthase subunit PurS: purS (JI735_12360); phosphoribosylformylglycinamidine synthase subunit PurQ / glutaminase: purQ; phosphoribosylformylglycinamidine synthase subunit PurL: purL (JI735_12370).
- 2-(Formamido)-N1-(5'-phosphoribosyl)acetamidine <=> Aminoimidazole ribotide. ATP + 2-(Formamido)-N1-(5'-phosphoribosyl)acetamidine <=> ADP + Orthophosphate + Aminoimidazole ribotide (R04208, EC 6.3.3.1). Catalysed by phosphoribosylformylglycinamidine cyclo-ligase: JI735_12380.
- Aminoimidazole ribotide <=> 5-Carboxyamino-1-(5-phospho-D-ribosyl)imidazole. ATP + Aminoimidazole ribotide + HCO3- <=> ADP + Orthophosphate + 5-Carboxyamino-1-(5-phospho-D-ribosyl)imidazole (R07404, EC 6.3.4.18). Catalysed by 5-(carboxyamino)imidazole ribonucleotide synthase: purK (JI735_12345).
- 5-Carboxyamino-1-(5-phospho-D-ribosyl)imidazole <=> 1-(5-Phospho-D-ribosyl)-5-amino-4-imidazolecarboxylate (R07405, EC 5.4.99.18). Catalysed by 5-(carboxyamino)imidazole ribonucleotide mutase: purE (JI735_12340).
- 1-(5'-Phosphoribosyl)-5-amino-4-(N-succinocarboxamide)-imidazole <=> 1-(5'-Phosphoribosyl)-5-amino-4-imidazolecarboxamide. 1-(5'-Phosphoribosyl)-5-amino-4-(N-succinocarboxamide)-imidazole <=> Fumarate + 1-(5'-Phosphoribosyl)-5-amino-4-imidazolecarboxamide (R04559, EC 4.3.2.2). Catalysed by adenylosuccinate lyase: purB (JI735_12350).
- 1-(5'-Phosphoribosyl)-5-amino-4-imidazolecarboxamide <=> 1-(5'-Phosphoribosyl)-5-formamido-4-imidazolecarboxamide. 10-Formyltetrahydrofolate + 1-(5'-Phosphoribosyl)-5-amino-4-imidazolecarboxamide <=> Tetrahydrofolate + 1-(5'-Phosphoribosyl)-5-formamido-4-imidazolecarboxamide (R04560, EC 2.1.2.3). Catalysed by phosphoribosylaminoimidazolecarboxamide formyltransferase / IMP cyclohydrolase: purH.
- 5'-Phosphoribosylglycinamide <=> 5'-Phosphoribosyl-N-formylglycinamide. Formate + ATP + 5'-Phosphoribosylglycinamide <=> ADP + Orthophosphate + 5'-Phosphoribosyl-N-formylglycinamide (R06974, EC 6.3.1.21). Catalysed by phosphoribosylglycinamide formyltransferase 2: purT (JI735_29805).
- 2-Octaprenyl-6-methoxy-1,4-benzoquinone <=> 2-Octaprenyl-3-methyl-6-methoxy-1,4-benzoquinone. 2-Octaprenyl-6-methoxy-1,4-benzoquinone + S-Adenosyl-L-methionine <=> 2-Octaprenyl-3-methyl-6-methoxy-1,4-benzoquinone + S-Adenosyl-L-homocysteine (R04990). Catalysed by demethylmenaquinone methyltransferase / 2-methoxy-6-polyprenyl-1,4-benzoquinol methylase: JI735_30180.
- meso-2,3-Butanediol <=> (S)-Acetoin. meso-2,3-Butanediol + NAD+ <=> (S)-Acetoin + NADH + H+ (R10504, EC 1.1.1.-). Catalysed by (R,R)-butanediol dehydrogenase / meso-butanediol dehydrogenase / diacetyl reductase: JI735_32315.
- Links Sinigrin and Sinigrin-6-phosphate. Sinigrin + Protein N(pi)-phospho-L-histidine <=> Sinigrin-6-phosphate + Protein histidine (R13791, EC 2.7.1.-). Catalysed by beta-glucoside PTS system EIICBA component: JI735_28585.
- UDP-glucose <=> D-Glucose 1-phosphate. UTP + D-Glucose 1-phosphate <=> Diphosphate + UDP-glucose (R00289, EC 2.7.7.9). Catalysed by UTP--glucose-1-phosphate uridylyltransferase: galU (JI735_05810), galU (JI735_11900), galU (JI735_14075).
- UDP-glucose <=> Amylose. UDP-glucose + Amylose <=> UDP + Amylose (R00292, EC 2.4.1.11). Catalysed by glycogen synthase: JI735_17220.
- D-Fructose <=> D-Fructose 6-phosphate. ATP + D-Fructose <=> ADP + D-Fructose 6-phosphate (R00760, EC 2.7.1.4). Catalysed by fructokinase: JI735_18745, JI735_32835.
- Sucrose <=> D-Fructose. Sucrose + H2O <=> D-Fructose + D-Glucose (R00801, EC 3.2.1.20, 3.2.1.26). Catalysed by alpha-glucosidase: JI735_11580; beta-fructofuranosidase: JI735_08320, JI735_16680, JI735_16705.
- UDP-3-ketoglucose <=> UDP-kanosamine. UDP-3-ketoglucose + L-Glutamate <=> UDP-kanosamine + 2-Oxoglutarate (R06586, EC 2.6.1.-). Catalysed by 3-amino-5-hydroxybenzoate synthase: JI735_17065.
- (S)-3-Methyl-2-oxopentanoic acid + Enzyme N6-(lipoyl)lysine <=> [Dihydrolipoyllysine-residue (2-methylpropanoyl)transferase] S-(2-methylbutanoyl)dihydrolipoyllysine + CO2 (R04225, EC 1.2.4.4). Catalysed by 2-oxoisovalerate dehydrogenase E1 component subunit alpha: JI735_30985; 2-oxoisovalerate dehydrogenase E1 component subunit beta: JI735_30980.
- Enzyme N6-(dihydrolipoyl)lysine + NAD+ <=> Enzyme N6-(lipoyl)lysine + NADH + H+ (R07618, EC 1.8.1.4). Catalysed by dihydrolipoyl dehydrogenase: lpdA.
- Sinigrin-6-phosphate + H2O <=> Allyl isothiocyanate + Sulfate + D-Glucose 6-phosphate (R13792, EC 3.2.1.86). Catalysed by 6-phospho-beta-glucosidase: JI735_07785, ascB (JI735_19920).

Other genes on the map
- plsX (JI735_23490): phosphate acyltransferase PlsX [K03621; EC 2.3.1.274]
- aguB (JI735_10745): N-carbamoylputrescine amidase [K12251; EC 3.5.1.53]

Name of this pathway: Biosynthesis of secondary metabolites - Paenibacillus sonchi
KEGG pathway pson01110

Modules complete in this genome
- Lysine biosynthesis, DAP aminotransferase pathway, aspartate => lysine (M00527)
- Valine/isoleucine biosynthesis, pyruvate => valine / 2-oxobutanoate => isoleucine (M00019)
- Cysteine biosynthesis, serine => cysteine (M00021)
- Shikimate pathway, phosphoenolpyruvate + erythrose-4P => chorismate (M00022)
- C10-C20 isoprenoid biosynthesis, bacteria (M00364)
- Histidine biosynthesis, PRPP => histidine (M00026)
- Pantothenate biosynthesis, valine/L-aspartate => pantothenate (M00119)
- Threonine biosynthesis, aspartate => homoserine => threonine (M00018)
- C5 isoprenoid biosynthesis, non-mevalonate pathway (M00096)
- Leucine biosynthesis, 2-oxoisovalerate => 2-oxoisocaproate (M00432)
- dTDP-L-Rha biosynthesis, Glc-1P => dTDP-L-Rha (M00793)
